iVnat (biosustain/iVnat): alpha-Linolenic acid metabolism
Organism: an organism or community that the file does not name
5 reactions and 4 genes.
The model file names no subsystems; reactions are grouped by the subsystem or pathway that their identifiers have in BiGG, VMH, KEGG or MetaCyc, so a group may be only a fragment of its pathway.

- 3 Hydroxy OPC8 CoA + NAD <-> NADH + H plus + 3 Oxo OPC8 CoA in the cytosol_0. rxn07680 (EC 1.1.1.211, 1.1.1.35), encoded by PN96_RS13415 or PN96_RS02850 or PN96_RS18945_CDS_1.
- 3 Hydroxy OPC4 CoA + NAD <-> NADH + H plus + 3 Oxo OPC4 CoA in the cytosol_0. rxn07688 (EC 1.1.1.211, 1.1.1.35), encoded by PN96_RS13415 or PN96_RS02850 or PN96_RS18945_CDS_1.
- 3 Hydroxy OPC6 CoA + NAD <-> NADH + H plus + 3 Oxo OPC6 CoA in the cytosol_0. rxn07684 (EC 1.1.1.211, 1.1.1.35), encoded by PN96_RS02850 or PN96_RS13415 or PN96_RS18945_CDS_1.
- 13S_HPOT <-> 12 13S EOT + H2O in the cytosol_0. 9Z 11E 15Z 13S hydroperoxyoctadeca 9 11 15 trienoate 12 13 hydro lyase 9Z 15Z 13S 12 13 epoxyoctadeca 9 11 15 trienoate forming (EC 4.2.1.92), encoded by PN96_RS22785_CDS_1.
- 9S_HPOT <-> H2O + 9 10 EOT in the cytosol_0. rxn07655 (EC 4.2.1.92), encoded by PN96_RS22785_CDS_1.